AGORA2 Clostridium bolteae 90B7: Beta-alanine metabolism
Organism: Clostridium bolteae 90B7
9 reactions and 22 genes.

1. 2,2-iminodipropanoate:NAD+ oxidoreductase (L-alanine-forming) (22IDPOR)
   Alanopine + Water + Nicotinamide adenine dinucleotide <-> L-alanine + proton + Nicotinamide adenine dinucleotide - reduced + Pyruvate  (cytosol)
   Genes: WP_002564756.1 or WP_002569515.1

2. 2,3-diaminopropanoate ammonia-lyase (23DAPAL)
   2,3-diaminopropionate + Water <-> 2 Ammonium + Pyruvate  (cytosol)
   Genes: WP_002564304.1

3. N-(D-1-carboxyethyl)-beta-alanine:NAD+ oxidoreductase(beta-alanine-forming) (CEBALAOR)
   beta-Alanopine + Water + Nicotinamide adenine dinucleotide <-> beta-alanine + proton + Nicotinamide adenine dinucleotide - reduced + Pyruvate  (cytosol)
   Genes: WP_002569854.1 or HMPREF1096_RS28240 or HMPREF1096_RS28245

4. N-Acetyl-beta-alanine amidohydrolase (NABALAAH)
   Water + N-Acetyl-beta-alanine <-> Acetate + beta-alanine  (cytosol)
   Genes: WP_002569341.1 or HMPREF1096_RS25655

5. Aminobutyraldehyde Dehydrogenase (ABUTD), EC 1.2.1.-, 1.2.1.19, 1.2.1.3
   4-Aminobutanal + Water + Nicotinamide adenine dinucleotide -> 4-Aminobutanoate + 2 proton + Nicotinamide adenine dinucleotide - reduced  (cytosol)
   Genes: (WP_002568442.1 or HMPREF1096_RS27515 or WP_038281837.1 or HMPREF1096_RS23165 or WP_007038680.1) or (WP_002564361.1 or HMPREF1096_RS00390)

6. 4-Aminobutyraldehyde:nad[c]+ oxidoreductase (ABUTR), EC 1.2.1.3
   4-Aminobutanal + Water + Nicotinamide adenine dinucleotide phosphate <-> 4-Aminobutanoate + 2 proton + Nicotinamide adenine dinucleotide phosphate - reduced  (cytosol)
   Genes: WP_007038680.1 or HMPREF1096_RS23165 or WP_038281837.1 or WP_002568442.1 or HMPREF1096_RS27515

7. 3-Aminopropanoate:2-oxoglutarate aminotransferase, irreversible (AMAMTi), EC 2.6.1.19, 2.6.1.55
   L-glutamate + 3-oxopropanoate -> 2-Oxoglutarate + beta-alanine  (cytosol)
   Genes: WP_002568272.1

8. beta-Alanyl-CoA cmmonia-lyase (BACOAAL)
   beta-Alanyl-CoA <-> proton + Ammonium + acryloyl-CoA(4-)  (cytosol)
   Genes: WP_002564924.1 or WP_002568589.1 or HMPREF1096_RS03260 or HMPREF1096_RS21860 or WP_002568469.1 or HMPREF1096_RS21260

9. Beta-Aminopropion Aldehyde:NAD+ Oxidoreductase (BAMPPALDOX)
   beta-Aminopropion aldehyde + Water + Nicotinamide adenine dinucleotide -> beta-alanine + 2 proton + Nicotinamide adenine dinucleotide - reduced  (cytosol)
   Genes: WP_007038680.1 or HMPREF1096_RS23165 or WP_002568442.1 or HMPREF1096_RS27515 or WP_038281837.1

Genes: WP_002564756.1, WP_002569515.1, WP_002564304.1, WP_002568442.1, HMPREF1096_RS27515, WP_038281837.1, HMPREF1096_RS23165, WP_007038680.1, WP_002564361.1, HMPREF1096_RS00390, WP_002568272.1, WP_002564924.1, WP_002568589.1, HMPREF1096_RS03260, HMPREF1096_RS21860, WP_002568469.1, HMPREF1096_RS21260, WP_002569854.1, HMPREF1096_RS28240, HMPREF1096_RS28245, WP_002569341.1, HMPREF1096_RS25655